4,5-dichlorocatechol degradation in an organism or community that the file does not name
Subsystem of C_beijerinckii_13821 (DriesClose/Validation-PaRMMoSaHN), a genome-scale metabolic model of an organism or community that the file does not name. It holds 3 reactions.

1. 3-oxoadipate:NAD+ oxidoreductase (rxn02141_c0), EC 1.3.1.32
   H+ + NADH + Maleylacetate => NAD + 3-Oxoadipate  (cytosol)

2. 3-oxoadipate:NADP+ oxidoreductase (rxn02142_c0), EC 1.3.1.32
   H+ + NADPH + Maleylacetate => NADP + 3-Oxoadipate  (cytosol)

3. maleylacetate reductase (rxn16086_c0), EC 1.3.1.32
   H+ + NADH + 5-Methylmaleylacetate => NAD + 2-Methyl-3-oxoadipate  (cytosol)